AGORA2 Staphylococcus aureus subsp aureus 091751: Propanoate metabolism
Organism: Staphylococcus aureus subsp aureus 091751
5 reactions and 7 genes.

reaction | equation | compartment | EC | gene rule | PMID
AACOAT: Acetoacetyl Coenzyme A:Acetate Coa-Transferase | Acetoacetate + ATP + Coenzyme A => Acetoacetyl-CoA + AMP + Diphosphate | cytosol | 6.2.1.16 | unknown gene and (S091751_RS07680 or S091751_RS04675 or S091751_RS07425) | -
OBTFL: 2-Oxobutanoate formate lyase | 2-Oxobutanoate + Coenzyme A => Formate + Propanoyl-CoA | cytosol | 2.3.1.54 | S091751_RS07645 | -
PTA2: Phosphate acetyltransferase | hydrogenphosphate + Propanoyl-CoA => Coenzyme A + Propanoyl phosphate | cytosol | 2.3.1.8 | S091751_RS13570 | -
PPAKr: Propionate kinase | ADP + Propanoyl phosphate <=> ATP + Propionate | cytosol | 2.7.2.1 | S091751_RS09710 | -
ACCOAL: Acetate Coenzyme A Ligase (ADP-Forming) | ATP + Coenzyme A + Propionate => ADP + hydrogenphosphate + Propanoyl-CoA | cytosol | 6.2.1.13 | S091751_RS12665 and unknown gene | -